Cardiolipin Biosynthesis CL(i-13:0/a-17:0/a-25:0/i-12:0) (SMP0056006, PW056924)

Organism: Homo sapiens
Category: Disease

Description:
Cardiolipin (CL) is an important component of the inner mitochondrial membrane where it constitutes about 20% of the total lipid composition. It is essential for the optimal function of numerous enzymes that are involved in mitochondrial energy metabolism. (Wikipedia) Cardiolipin biosynthesis occurs mainly in the mitochondria, but there also exists an alternative synthesis route for CDP-diacylglycerol that takes place in the endoplasmic reticulum. This second route may supplement this pathway. All membrane-localized enzymes are coloured dark green in the image. First, dihydroxyacetone phosphate (or glycerone phosphate) from glycolysis is used by the cytosolic enzyme glycerol-3-phosphate dehydrogenase [NAD(+)] to synthesize sn-glycerol 3-phosphate. Second, the mitochondrial outer membrane enzyme glycerol-3-phosphate acyltransferase esterifies an acyl-group to the sn-1 position of sn-glycerol 3-phosphate to form 1-acyl-sn-glycerol 3-phosphate (lysophosphatidic acid or LPA). Third, the enzyme 1-acyl-sn-glycerol-3-phosphate acyltransferase converts LPA into phosphatidic acid (PA or 1,2-diacyl-sn-glycerol 3-phosphate) by esterifying an acyl-group to the sn-2 position of the glycerol backbone. PA is then transferred to the inner mitochondrial membrane to continue cardiolipin synthesis. Fourth, magnesium-dependent phosphatidate cytidylyltransferase catalyzes the conversion of PA into CDP-diacylglycerol. Fifth, CDP-diacylglycerol--glycerol-3-phosphate 3-phosphatidyltransferase synthesizes phosphatidylglycerophosphate (PGP). Sixth, phosphatidylglycerophosphatase and protein-tyrosine phosphatase dephosphorylates PGP to form phosphatidylglycerol (PG). Last, cardiolipin synthase catalyzes the synthesis of cardiolipin by transferring a phosphatidyl group from a second CDP-diacylglycerol to PG. It requires a divalent metal cation cofactor. Newly synthesized cardiolipins undergo remodeling, a process carried out by the enzyme tafazzin. A mutated tafazzin gene disrupts this post-synthetic remodeling and causes Barth syndrome (BTHS), an X-linked human disease (PMID: 16973164). BTHS patients seem to lack acyl specificity and consequently, many potential cardiolipin species can exist (PMID: 16226238).

Steps:
1. NADH + Dihydroxyacetone phosphate + Hydrogen Ion => NAD + Glycerol 3-phosphate; catalysed by Glycerol-3-phosphate dehydrogenase [NAD(+)], cytoplasmic (GPD1)
2. Isotridecanoyl-CoA + Glycerol 3-phosphate => Coenzyme A + LPA(i-13:0/0:0); catalysed by Glycerol-3-phosphate acyltransferase 1, mitochondrial (GPAM)
3. Anteisoheptadecanoyl-CoA + LPA(i-13:0/0:0) => Coenzyme A + PA(i-13:0/a-17:0); catalysed by 1-acyl-sn-glycerol-3-phosphate acyltransferase epsilon (AGPAT5)
4. Cytidine triphosphate + PA(i-13:0/a-17:0) => CDP-DG(i-13:0/a-17:0) + Pyrophosphate; catalysed by Phosphatidate cytidylyltransferase 2 (CDS2); EC 2.7.7.41
5. CDP-DG(i-13:0/a-17:0) + Glycerol 3-phosphate => Cytidine monophosphate + PGP(i-13:0/a-17:0); catalysed by CDP-diacylglycerol--glycerol-3-phosphate 3-phosphatidyltransferase, mitochondrial (PGS1); EC 2.7.8.5
6. Water + PGP(i-13:0/a-17:0) => PG(i-13:0/a-17:0) + Phosphate; catalysed by Phosphatidylglycerophosphatase and protein-tyrosine phosphatase 1 (PTPMT1)
7. CDP-DG(a-25:0/i-12:0) + PG(i-13:0/a-17:0) => Cytidine monophosphate + CL(i-13:0/a-17:0/a-25:0/i-12:0); catalysed by Cardiolipin synthase (CRLS1)

Linked pathways:
Glycolysis via Dihydroxyacetone phosphate

Proteins:
Phosphatidate cytidylyltransferase 2 (CDS2, O95674); Cardiolipin synthase (CRLS1, Q9UJA2); CDP-diacylglycerol--glycerol-3-phosphate 3-phosphatidyltransferase, mitochondrial (PGS1, Q32NB8); Glycerol-3-phosphate acyltransferase 1, mitochondrial (GPAM, Q9HCL2); Glycerol-3-phosphate dehydrogenase [NAD(+)], cytoplasmic (GPD1, P21695); Phosphatidylglycerophosphatase and protein-tyrosine phosphatase 1 (PTPMT1, Q8WUK0); 1-acyl-sn-glycerol-3-phosphate acyltransferase epsilon (AGPAT5, Q9NUQ2)

Metabolites:
Anteisoheptadecanoyl-CoA; CDP-DG(a-25:0/i-12:0); CDP-DG(i-13:0/a-17:0); CL(i-13:0/a-17:0/a-25:0/i-12:0); Coenzyme A; Cytidine monophosphate; Cytidine triphosphate; Dihydroxyacetone phosphate; Glycerol 3-phosphate; Hydrogen Ion; Isotridecanoyl-CoA; LPA(i-13:0/0:0); NAD; NADH; PA(i-13:0/a-17:0); PG(i-13:0/a-17:0); PGP(i-13:0/a-17:0); Phosphate; Pyrophosphate; Water

References:
PMID 16678169, PMID 21173190, PMID 22409430, PMID 18238778, PMID 16460752, PMID 24549054, PMID 7772607, PMID 14702039, PMID 17974005